# Cardiolipin Biosynthesis CL(20:2(11Z,14Z)/18:0/22:5(4Z,7Z,10Z,13Z,16Z)/20:3(11Z,14Z,17Z)) (PW240060)

Organism: Homo sapiens
Category: Metabolic

## Reactions among these elements
1. Dihydroxyacetone phosphate + NADH => Glycerol 3-phosphate + NAD; catalyst: Glycerol-3-phosphate dehydrogenase [NAD(+)], cytoplasmic (GPD1)
2. Eicosadienoyl-CoA + Glycerol 3-phosphate => Coenzyme A + LysoPA(20:2(11Z,14Z)/0:0); catalyst: Glycerol-3-phosphate acyltransferase (GPAM)

## Proteins
Glycerol-3-phosphate dehydrogenase [NAD(+)], cytoplasmic (GPD1, P21695); 1-Acyl-sn-glycerol-3-phosphate acyltransferase epsilon (AGPAT5, Q9NUQ2); Phosphatidate cytidylyltransferase 2 (CDS2, O95674); CDP-diacylglycerol--glycerol-3-phosphate 3-phosphatidyltransferase, mitochondrial (PGS1, Q32NB8); Phosphatidylglycerophosphatase and protein-tyrosine phosphatase 1 (PTPMT1, Q8WUK0); Cardiolipin synthase (CRLS1, Q9UJA2); Glycerol-3-phosphate acyltransferase

## Genes in the diagram
GPAM

## Metabolites
Coenzyme A; Cytidine monophosphate; Cytidine triphosphate; Dihydroxyacetone phosphate; Eicosadienoyl-CoA; Glycerol 3-phosphate; Hydrogen Ion; LysoPA(20:2(11Z,14Z)/0:0); NAD; NADH; PA(20:2(11Z,14Z)/18:0); PG(16:0/16:0); Phosphate; Pyrophosphate; Stearoyl-CoA; Water

## Description
Cardiolipin (CL) is an important component of the inner mitochondrial membrane where it constitutes about 20% of the total lipid composition. It is essential for the optimal function of numerous enzymes that are involved in mitochondrial energy metabolism (Wikipedia). Cardiolipin biosynthesis occurs mainly in the mitochondria, but there also exists an alternative synthesis route for CDP-diacylglycerol that takes place in the endoplasmic reticulum. This second route may supplement this pathway. All membrane-localized enzymes are coloured dark green in the image. First, dihydroxyacetone phosphate (or glycerone phosphate) from glycolysis is used by the cytosolic enzyme glycerol-3-phosphate dehydrogenase [NAD(+)] to synthesize sn-glycerol 3-phosphate. Second, the mitochondrial outer membrane enzyme glycerol-3-phosphate acyltransferase esterifies an acyl-group to the sn-1 position of sn-glycerol 3-phosphate to form 1-acyl-sn-glycerol 3-phosphate (lysophosphatidic acid or LPA). Third, the enzyme 1-acyl-sn-glycerol-3-phosphate acyltransferase converts LPA into phosphatidic acid (PA or 1,2-diacyl-sn-glycerol 3-phosphate) by esterifying an acyl-group to the sn-2 position of the glycerol backbone. PA is then transferred to the inner mitochondrial membrane to continue cardiolipin synthesis. Fourth, magnesium-dependent phosphatidate cytidylyltransferase catalyzes the conversion of PA into CDP-diacylglycerol. Fifth, CDP-diacylglycerol--glycerol-3-phosphate 3-phosphatidyltransferase synthesizes phosphatidylglycerophosphate (PGP). Sixth, phosphatidylglycerophosphatase and protein-tyrosine phosphatase dephosphorylates PGP to form phosphatidylglycerol (PG). Last, cardiolipin synthase catalyzes the synthesis of cardiolipin by transferring a phosphatidyl group from a second CDP-diacylglycerol to PG. It requires a divalent metal cation cofactor.

## References
PMID 16678169, PMID 21173190, PMID 22409430, PMID 16460752